Reactions with no subsystem in Pseudomonas stutzeri KOS6
Subsystem of AGORA2 Pseudomonas stutzeri KOS6, a genome-scale metabolic model of Pseudomonas stutzeri KOS6, version 2.01. It holds 1 reaction.

1. bio1
   0.0079397 10-Formyltetrahydrofolate + 0.0079397 2-Demethylmenaquinone 8 + 0.0079397 5-Methyltetrahydrofolate + 0.0079397 acyl carrier protein + 0.0018061 Peptidoglycan polymer (n subunits) + 0.0079397 Adenosylcobalamin + 0.26756 L-alanine + 0.0079397 S-Adenosyl-L-methionine + 0.1934 L-arginine + 0.14833 L-asparagine + 0.14833 L-aspartate + 41.2914 ATP + 0.0079397 calcium(2+) + 0.0079397 Chloride + 0.0085871 cardiolipin (tetraoctadecanoyl, n-C18:0) + 0.0085871 cardiolipin (14-methyl-hexadecanoyl, anteiso-C17) + 0.0085871 cardiolipin (15-methyl-hexadecanoyl, iso-C17) + 0.0079397 CoA + 0.0079397 Co2+ + 0.025039 core oligosaccharide lipid A + 0.026124 CTP + 0.0079397 Cu2+ + 0.056954 L-cysteine + 0.0097805 dATP + 0.017089 dCTP + 0.017089 dGTP + DNA replication + 0.02504 dTDP-L-rhamnose + 0.0097805 dTTP + 0.0079397 FAD + 0.0079397 Fe2+ + 0.0079397 Fe3+ + 0.261 L-glutamine + 0.261 L-glutamate + 0.40933 Glycine + 0.0079397 Reduced glutathione + 0.042403 GTP + 41.257 H+ + 0.081948 L-histidine + 0.27043 L-isoleucine + 0.0079397 potassium + 0.02504 KDO(2)-lipid IV(A) with laurate + 0.34746 L-leucine + 0.3237 L-lysine + 0.1135 L-methionine + 0.0079397 magnesium + 0.0079397 Mn2+ + 0.0079397 Menaquinone 8 + 0.0079397 NAD+ + 0.0079397 NADP+ + 0.0085871 phosphatidylethanolamine (dioctadecanoyl, n-C18:0) + 0.0085871 Phosphatidylethanolamine (14-methyl-hexadecanoyl, anteiso-C17) + 0.0085871 Phosphatidylethanolamine (15-methyl-hexadecanoyl, iso-C17) + 0.0085871 Phosphatidylglycerol (dioctadecanoyl, n-C18:0) + 0.0085871 Phosphatidylglycerol (14-methyl-hexadecanoyl, anteiso-C17) + 0.0085871 Phosphatidylglycerol (15-methyl-hexadecanoyl, iso-C17) + 0.17619 L-phenylalanine + 0.0079397 Protoheme + 0.16103 L-proline + Protein biosynthesis + 0.0079397 Putrescine + 0.0079397 Pyridoxal 5-phosphate + 0.0079397 Ubiquinone-8 + 0.0079397 Riboflavin + RNA transcription + 0.21675 L-serine + 0.0079397 Siroheme + 0.0079397 sulfate + 0.0079397 Spermidine + 0.0079397 5,6,7,8-Tetrahydrofolate + 0.0079397 Thiamine diphosphate + 0.18684 L-threonine + 0.054496 L-tryptophan + 0.11104 L-tyrosine + 0.0018061 Undecaprenyl diphosphate + 0.028225 UTP + 0.30772 L-valine + 0.0079397 Zinc -> 0.0072242 Peptidoglycan polymer (n-1 subunits) + 41.257 ADP + 0.0079397 apoprotein + Produced biomass + 0.0079397 Cobinamide + 0.0079397 5,6-Dimethylbenzimidazole + 45.354 H2O + 41.2491 phosphate + 0.18488 Diphosphate  (cytoplasm)